Vitamin B2 metabolism in Streptococcus pneumoniae 2071004
Subsystem of AGORA2 Streptococcus pneumoniae 2071004, a genome-scale metabolic model of Streptococcus pneumoniae 2071004, version 2.01. It holds 11 reactions and 9 genes.

reaction | equation | compartment | EC | gene rule | PMID
DB4PS: 3,4-Dihydroxy-2-butanone-4-phosphate synthase | D-ribulose 5-phosphate(2-) -> 3,4-dihydroxy-2-butanone 4-phosphate + Formate + H+ | cytosol | 4.1.99.12 | 914135.3.162_6.peg | -
RBFSa: riboflavin synthase | 4-(1-D-Ribitylamino)-5-aminouracil + 3,4-dihydroxy-2-butanone 4-phosphate -> 6,7-Dimethyl-8-(1-D-ribityl)lumazine + 2 H2O + phosphate | cytosol | 2.5.1.9 | 914135.3.161_8.peg | -
RBFSb: riboflavin synthase | 2 6,7-Dimethyl-8-(1-D-ribityl)lumazine -> 4-(1-D-Ribitylamino)-5-aminouracil + Riboflavin | cytosol | 2.5.1.9 | 914135.3.163_10.peg | -
RBFK: Riboflavin Kinase | ATP + Riboflavin -> ADP + FMN + H+ | cytosol | 2.7.1.26 | 914135.3.1053_17_19.peg | -
FMNAT: FMN Adenylyltransferase | ATP + FMN + H+ -> FAD + Diphosphate | cytosol | 2.7.7.2 | 914135.3.1053_17_19.peg | -
DHPPDA2: diaminohydroxyphosphoribosylaminopryrimidine deaminase (25drapp) | 2,5-Diamino-6-(ribosylamino)-4-(3H)-pyrimidinone 5-phosphate + H2O + H+ -> 5-Amino-6-(5-phosphoribosylamino)uracil + Ammonium | cytosol | 3.5.4.26 | 914135.3.164_2_5.peg | -
APRAUR: 5-amino-6-(5-phosphoribosylamino)uracil reductase | 5-Amino-6-(5-phosphoribosylamino)uracil + H+ + NADPH -> 5-Amino-6-(5-phosphoribitylamino)uracil + NADP+ | cytosol | 1.1.1.193 | 914135.3.164_2_5.peg | -
FERO: Ferroxidase | 4 Fe2+ + 4 H+ + O2 -> 4 Fe3+ + 2 H2O | cytosol | 1.16.3.1 | AMCSP07_RS10340 | -
GTPCII: GTP cyclohydrolase II | GTP + 3 H2O -> 2,5-Diamino-6-hydroxy-4-(5-phosphoribosylamino)-pyrimidine + Formate + 2 H+ + Diphosphate | cytosol | 3.5.4.25 | 914135.3.162_6.peg | -
DHPPDA: diaminohydroxyphosphoribosylaminopyrimidine deaminase | 2,5-Diamino-6-hydroxy-4-(5-phosphoribosylamino)-pyrimidine + H2O + H+ -> 5-Amino-6-(5-phosphoribosylamino)uracil + Ammonium | cytosol | 3.5.4.26 | AMCSP07_RS04090 and AMCSP07_RS04090 | -
GTPDPK: GTP diphosphokinase | ATP + GTP -> AMP + Guanosine 3-diphosphate 5-triphosphate + H+ | cytosol | 2.7.6.5 | AMCSP07_RS10625 or AMCSP07_RS08250 | -

Genes: 914135.3.164_2_5.peg, 914135.3.162_6.peg, AMCSP07_RS04090, AMCSP07_RS10340, 914135.3.1053_17_19.peg, AMCSP07_RS10625, AMCSP07_RS08250, 914135.3.161_8.peg, 914135.3.163_10.peg